EMBL GEMs Fulvimarina pelagi HTCC2506, a genome-scale metabolic model of Fulvimarina pelagi HTCC2506: subsystems with one or two reactions
The model file names no subsystems; reactions are grouped by the subsystem or pathway that their identifiers have in BiGG, VMH, KEGG or MetaCyc, so a group may be only a fragment of its pathway.

1. 3-oxoadipyl-CoA thiolase, EC 2.3.1.174
   CoA + 3-Oxoadipyl-CoA -> Acetyl-CoA + Succinyl-CoA  (cytosol)
   Genes: WP_007065926.1 or WP_007067590.1
Subsystem: Benzoate degradation

1. 4-Aminobutyraldehyde:NAD+ oxidoreductase, EC 1.2.1.3
   4-Aminobutanal + H2O + NADP+ -> 4-Aminobutanoate + 2 H+ + NADPH  (cytosol)
Subsystem: Urea cycle and metabolism of amino groups

1. Acyl-CoA dehydrogenase (hexanoyl-CoA), EC 1.3.1.44
   H+ + Trans-Hex-2-enoyl-CoA + NADH -> Hexanoyl-CoA (n-C6:0CoA) + NAD+  (cytosol)
   Genes: WP_007067591.1
2. Fatty acid  CoA ligase  tetradecanoate
   ATP + CoA + Tetradecanoate (n-C14:0) -> AMP + Diphosphate + Tetradecanoyl-CoA (n-C14:0CoA)  (cytosol)
   Genes: WP_007066495.1 or WP_007066886.1 or WP_007067808.1
Subsystem: Fatty Acid Degradation

1. Acetyl-CoA synthase (propionate), EC 6.2.1.17
   ATP + CoA + Propionate (n-C3:0) -> AMP + Propanoyl-CoA + Diphosphate  (cytosol)
   Genes: WP_007065719.1 or WP_007066583.1
Subsystem: Propanoate metabolism

1. Acylphosphatase (2), EC 3.6.1.7
   Acetyl phosphate + H2O -> Acetate + H+ + Phosphate  (cytosol)
   Genes: WP_007066780.1
Subsystem: Pyruvate Met

1. Adenylate kinase (d form)
   DAMP + DATP <-> 2 DADP  (cytosol)
   Genes: WP_007066384.1
2. Sulfate adenylyltransferase, EC 2.7.7.4
   ATP + H+ + Sulfate -> Adenosine 5'-phosphosulfate + Diphosphate  (cytosol)
   Genes: WP_007065408.1 and WP_007065409.1
Subsystem: Nucleotides

1. Acetamide transport, extracellular
   Acetamide [extracellular space] <-> Acetamide [cytosol]
Subsystem: Transport of unknown mechanism

1. 4 amino 5 hydroxymethyl 2 methylpyrimidine synthetase
   5-amino-1-(5-phospho-D-ribosyl)imidazole + H2O -> 4-Amino-5-hydroxymethyl-2-methylpyrimidine + Glycolaldehyde + 0.5 O2 + Phosphate  (cytosol)
   Genes: WP_007066226.1
Subsystem: Coenzymes and prosthetic groups

1. Phosphoribosylaminoimidazole carboxylase  ATP dependent
   5-amino-1-(5-phospho-D-ribosyl)imidazole + ATP + CO2 + H2O -> 5-amino-1-(5-phospho-D-ribosyl)imidazole-4-carboxylate + ADP + 2 H+ + Phosphate  (cytosol)
   Genes: WP_007067879.1 and WP_081448415.1
Subsystem: Purine metabolism (De novo)

1. Phosphoribosylaminoimidazole carboxylase, EC 4.1.1.21
   5-amino-1-(5-phospho-D-ribosyl)imidazole + CO2 <-> 5-amino-1-(5-phospho-D-ribosyl)imidazole-4-carboxylate + H+  (cytosol)
   Genes: WP_007067879.1 and WP_081448415.1
Subsystem: IMP Biosynthesis

1. L-alanine dehydrogenase, EC 1.4.1.1
   L-Alanine + H2O + NAD+ -> H+ + NADH + Ammonium + Pyruvate  (cytosol)
   Genes: WP_007065336.1
2. Ornithine transacetylase, EC 2.3.1.35
   N2-Acetyl-L-ornithine + L-Glutamate <-> N-Acetyl-L-glutamate + Ornithine  (cytosol)
   Genes: WP_007066191.1 or WP_007067290.1
Subsystem: Amino Acid Metabolism

1. D-alanine transaminase, EC 2.6.1.21
   2-Oxoglutarate + D-Alanine <-> D-Glutamate + Pyruvate  (cytosol)
   Genes: WP_007065657.1
Subsystem: Stickland Reaction

1. Alcohol dehydrogenase  glycerol  NADP, EC 1.1.1.72
   D-Glyceraldehyde + H+ + NADPH -> Glycerol + NADP+  (cytosol)
   Genes: WP_007068796.1
2. Dihydroxyacetone kinase, EC 2.7.1.29
   ATP + Dihydroxyacetone -> ADP + Dihydroxyacetone phosphate + H+  (cytosol)
   Genes: WP_007065526.1
Subsystem: Glycerolipid metabolism

1. Adenosine 5'-phosphosulfate reductase;, EC 1.8.4.10
   Adenosine 5'-phosphosulfate + Reduced thioredoxin -> AMP + 2 H+ + Sulfite + Oxidized thioredoxin  (cytosol)
   Genes: WP_007065410.1
Subsystem: Sulfur metabolism

1. L-arginine transport via ABC system, EC 3.6.3.21
   ATP [cytosol] + H2O [cytosol] + L-Arginine [extracellular space] -> ADP [cytosol] + L-Arginine [cytosol] + H+ [cytosol] + Phosphate [cytosol]
   Genes: WP_007067352.1 and WP_007067840.1 and WP_081448328.1
Subsystem: ATP-driven transport

1. Betaine-aldehyde dehydrogenase, EC 1.2.1.8
   Betaine aldehyde + H2O + NAD+ -> Glycine betaine + 2 H+ + NADH  (cytosol)
   Genes: WP_007067021.1
2. Glycine-cleavage complex, EC 1.4.4.2
   Glycine + H+ + Lipoylprotein -> CO2 + S Aminomethyldihydrolipoylprotein  (cytosol)
Subsystem: Glycine, serine and threonine metabolism

1. Betaine-aldehyde dehydrogenase, EC 1.2.1.8
   Betaine aldehyde + H2O + NADP+ -> Glycine betaine + 2 H+ + NADPH  (cytosol)
   Genes: WP_007067021.1
2. CHOLINE-SULFATASE-RXN, EC 3.1.6.6
   H2O + Choline sulfate -> Choline + H+ + Sulfate  (cytosol)
   Genes: WP_007067020.1
Subsystem: Alternate Carbon and Nitrogen source, Amines and Polyamines Metabolism

1. Benzoylsuccinyl-CoA thiolase
   CoA + 4 H+ + O-Succinylbenzoyl-CoA <-> Succinyl-CoA + Benzoyl-CoA  (cytosol)
2. Succinyl:benzoate CoA transferase
   4 H+ + Succinyl-CoA + Benzoate <-> Succinate + Benzoyl-CoA  (cytosol)
Subsystem: Aromatic Compound degradation

1. Deoxyguanosine kinase, EC 2.7.1.113, 2.7.1.145, 2.7.1.74
   ATP + Deoxyguanosine -> ADP + DGMP + H+  (cytosol)
2. Gnnuc, EC 3.2.2.8
   Guanosine + H2O -> Guanine + D-Ribose  (cytosol)
   Genes: WP_007068414.1
Subsystem: Purine metabolism

1. Dihydropyrimidinase (5,6-dihydrouracil), EC 3.5.2.2
   5,6-dihydrouracil + H2O -> H+ + N-Carbamoyl-beta-alanine  (cytosol)
2. B-ureidopropionase, EC 3.5.1.6
   2 H+ + H2O + N-Carbamoyl-beta-alanine -> Beta-Alanine + CO2 + Ammonium  (cytosol)
   Genes: WP_040489198.1
Subsystem: Pyrimidine catabolism

1. GTP cyclohydrolase II
   GTP + 3 H2O -> Formate + 2 H+ + Diphosphate + 2 5 Diamino 6 hydroxy 4 5 phosphoribosylamino pyrimidine  (cytosol)
   Genes: WP_007066395.1 or WP_007067125.1
2. Diaminohydroxyphosphoribosylaminopyrimidine deaminase
   H+ + H2O + 2 5 Diamino 6 hydroxy 4 5 phosphoribosylamino pyrimidine -> 5-Amino-6-(5'-phosphoribosylamino)uracil + Ammonium  (cytosol)
   Genes: WP_007066711.1
Subsystem: Riboflavin metabolism

1. Formate dehydrogenase, EC 1.2.1.2
   Formate + NAD+ -> CO2 + NADH  (cytosol)
   Genes: (WP_007067080.1 and WP_007067782.1) or (WP_007067079.1 and WP_007067081.1 and WP_007067082.1 and WP_007067083.1)
Subsystem: Methane metabolism

1. Quinon:iron(III) oxidoreductase
   2 Fe3+ [extracellular space] + Ubiquinol [cytosol] -> 2 Fe2+ [extracellular space] + 2 H+ [extracellular space] + Ubiquinone [cytosol]
Subsystem: Energy Metabolism

1. GADktpp, EC 1.1.99.3
   FAD [cytosol] + D-Gluconate [periplasm] <-> FADH2 [cytosol] + 2-Dehydro-D-gluconate [periplasm]
   Genes: WP_007067222.1 and WP_007067304.1
Subsystem: Glycolysis

1. D-galactarte transport via proton symport, reversible
   D-Galactarate [extracellular space] + H+ [extracellular space] <-> D-Galactarate [cytosol] + H+ [cytosol]
2. 3-hydroxycinnamic acid transport via proton symport, reversible
   3-hydroxycinnamic acid [extracellular space] + H+ [extracellular space] <-> 3-hydroxycinnamic acid [cytosol] + H+ [cytosol]
Subsystem: Putative Transporters

1. Glycine cleavage complex, EC 2.1.2.10
   5,6,7,8-Tetrahydrofolate + S Aminomethyldihydrolipoylprotein -> 5,10-Methylenetetrahydrofolate + Ammonium + Dihydrolipolprotein  (cytosol)
   Genes: WP_007068456.1
Subsystem: One carbon pool by folate

1. GGLUCT2
   5 L Glutamyl L alanine -> L-Alanine + 5-Oxoproline  (cytosol)
Subsystem: Membrane Metabolism

1. Beta-glucuronidase (tryptophanyl)
   H2O + Tryptophanyl-beta-D-glucuronide -> D-Glucuronate + H+ + L-Tryptophan  (cytosol)
2. Glucuronosyltransferase (tryptophanyl)
   L-Tryptophan + UDP-D-glucuronate <-> UDP + Tryptophanyl-beta-D-glucuronide  (cytosol)
Subsystem: Galactose metabolism

1. Glycolate dehydrogenase (NAD), EC 1.1.1.79
   Glyoxylate + H+ + NADH -> Glycolate + NAD+  (cytosol)
   Genes: WP_007065329.1
2. Glycolate dehydrogenase (NADP), EC 1.1.1.79
   Glyoxylate + H+ + NADPH -> Glycolate + NADP+  (cytosol)
   Genes: WP_007065329.1
Subsystem: Glyoxylate Metabolism

1. Glyoxalase I; Ni-dependent, EC 4.4.1.5
   (R)-S-Lactoylglutathione <-> Reduced glutathione + Methylglyoxal  (cytosol)
   Genes: WP_007068524.1
Subsystem: Calvin cycle/Pentose phosphate pathway

1. HCO3 equilibration reaction, EC 4.2.1.1
   CO2 + H2O <-> H+ + Bicarbonate  (cytosol)
   Genes: none (spontaneous)
Subsystem: Butanoate metabolism

1. 2-hydroxyhepta-2,4-diene-1,7-dioate isomerase
   2-Hydroxyhepta-2-4-dienedioate <-> 2-Oxohept-3-ene-1,7-dioate  (cytosol)
   Genes: WP_040489044.1
Subsystem: Tyrosine metabolism

1. ITP:cytidine 5'-phosphotransferase, EC 2.7.1.48
   Cytidine + ITP -> CMP + H+ + IDP  (cytosol)
   Genes: WP_007066288.1
2. Uridine kinase (ITP:Uridine), EC 2.7.1.48
   ITP + Uridine -> H+ + IDP + UMP  (cytosol)
   Genes: WP_007066288.1
Subsystem: Pyrimidine metabolism

1. Potassium transport out via proton antiport
   Potassium [cytosol] + H+ [extracellular space] -> H+ [cytosol] + Potassium [extracellular space]
   Genes: WP_007067294.1 or WP_007067295.1 or WP_007067297.1 or WP_007067298.1 or WP_007067299.1 or WP_007067300.1
Subsystem: Channel-type facilitator

1. Alpha glucosidase, EC 3.2.1.20
   H2O + Maltose -> 2 D-Glucose  (cytosol)
   Genes: WP_007068067.1
Subsystem: Starch and sucrose metabolism

1. 2C-methyl-D-erythritol 2,4 cyclodiphosphate dehydratase
   2-C-methyl-D-erythritol 2,4-cyclodiphosphate + H+ -> 1-hydroxy-2-methyl-2-(E)-butenyl 4-diphosphate + H2O  (cytosol)
   Genes: WP_040489350.1
Subsystem: Polyprenyl Metabolism

1. Myo Inositol 1 phosphate synthase, EC 5.5.1.4
   D-Glucose 6-phosphate -> 1D-myo-Inositol 1-phosphate  (cytosol)
Subsystem: Inositol phosphate metabolism

1. Methylmalonate-semialdehyde dehydrogenase (propanol), EC 1.2.1.87
   CoA + NAD+ + Propanal <-> H+ + NADH + Propanoyl-CoA  (cytosol)
   Genes: WP_007065284.1
Subsystem: 1 2 Propanediol Catabolism

1. Methylmalonate-semialdehyde dehydrogenase (malonic semialdehyde), EC 1.2.1.27
   CoA + Malonate semialdehyde + NAD+ -> Acetyl-CoA + CO2 + NADH  (cytosol)
   Genes: WP_007065284.1
Subsystem: Inositol Metabolism

1. NADH dehydrogenase  Menaquinone 7  no proton
   H+ + NADH + Menaquinone 7 -> NAD+ + Menaquinol 7  (cytosol)
   Genes: WP_081448297.1
2. Nitrate reductase
   2 H+ [cytosol] + Nitrate [cytosol] + Menaquinol 7 [cytosol] -> H2O [cytosol] + Nitrite [cytosol] + 2 H+ [extracellular space] + Menaquinone 7 [cytosol]
Subsystem: Membrane bioenergetics

1. NAPRTase, EC 2.4.2.11
   H+ + Nicotinate + 5-Phospho-alpha-D-ribose 1-diphosphate -> Nicotinate D-ribonucleotide + Diphosphate  (cytosol)
   Genes: WP_007067234.1
Subsystem: Nicotinate and nicotinamide metabolism

1. Ammomnium proton dissociation
   H+ + Ammonia <-> Ammonium  (cytosol)
   Genes: none (spontaneous)
Subsystem: Other

1. Nucleoside-triphosphatase (ATP), EC 3.6.4.9
   ATP + H2O -> ADP + H+ + Phosphate  (cytosol)
   Genes: WP_007067709.1 or WP_007068785.1
2. ATP maintenance requirement, EC 3.6.1.15, 3.6.1.3, 3.6.1.5
   ATP + H2O -> ADP + H+ + Phosphate  (cytosol)
   Genes: none (spontaneous)
Subsystem: Biomass and maintenance functions

1. 5-Oxoproline amidohydrolase (ATP-hydrolysing) (ir), EC 3.5.2.9
   ATP + 2 H2O + 5-Oxoproline -> ADP + L-Glutamate + H+ + Phosphate  (cytosol)
   Genes: WP_007068659.1
Subsystem: Glutathione metabolism

1. Phenylacetic acid transport via outer membrane porin
   Phenylacetic acid [extracellular space] <-> Phenylacetic acid [periplasm]
   Genes: WP_007067580.1
Subsystem: Aromatic Acid Breakdown

1. Polyphosphate kinase
   ATP + Diphosphate -> ADP + Inorganic triphosphate  (cytosol)
   Genes: WP_007066730.1
Subsystem: Respiration

1. Peroxidase (multiple substrates), EC 1.11.1.7
   Hydrogen peroxide + Methanol -> Formaldehyde + 2 H2O  (cytosol)
   Genes: WP_040489124.1
Subsystem: Redox Metabolism

1. Pyridoxine oxidase, EC 1.4.3.5
   O2 + Pyridoxine -> Hydrogen peroxide + Pyridoxal  (cytosol)
   Genes: WP_007067759.1
Subsystem: Vitamin B6 metabolism

1. Ribitol transport in via proton symporter
   H+ [extracellular space] + Ribitol [extracellular space] -> H+ [cytosol] + Ribitol [cytosol]
2. Ribitol dehydrogenase, EC 1.1.1.56
   NAD+ + Ribitol <-> H+ + NADH + D-Ribulose  (cytosol)
   Genes: WP_007067523.1
Subsystem: Pentose and glucuronate interconversions

1. D-sorbitol transport via PEP:Pyr PTS
   Phosphoenolpyruvate [cytosol] + D-Sorbitol [extracellular space] -> Pyruvate [cytosol] + D-Sorbitol 6-phosphate [cytosol]
Subsystem: PEP-dependent transporter

1. D sorbitol transport in via proton symport
   H+ [extracellular space] + D-Sorbitol [extracellular space] -> H+ [cytosol] + D-Sorbitol [cytosol]
Subsystem: Secondary transporters

1. Sucrose phosphate synthase, EC 2.4.1.14
   D-Fructose 6-phosphate + UDPglucose -> H+ + Sucrose 6-phosphate + UDP  (cytosol)
   Genes: WP_007068508.1
2. Sucrose-phosphate phosphatase, EC 3.1.3.24
   H2O + Sucrose 6-phosphate -> Phosphate + Sucrose  (cytosol)
Subsystem: Glycogen and sucrose metabolism

1. Serine-pyruvate aminotransferase, EC 2.6.1.51
   Pyruvate + L-Serine <-> L-Alanine + Hydroxypyruvate  (cytosol)
   Genes: WP_007066472.1 or WP_040489127.1
Subsystem: Alanine, aspartate and glutamate metabolism

1. Succinate transport via ABC system
   ATP [cytosol] + H2O [cytosol] + Succinate [extracellular space] -> ADP [cytosol] + H+ [cytosol] + Phosphate [cytosol] + Succinate [cytosol]
   Genes: WP_007067798.1
Subsystem: SUCC transport

1. Hydrogen peroxide reductase (thioredoxin), EC 1.11.1.16
   Hydrogen peroxide + Reduced thioredoxin -> 2 H2O + Oxidized thioredoxin  (cytosol)
   Genes: (WP_007065405.1 and WP_040488954.1) or (WP_007066939.1 and WP_040488954.1) or (WP_007068250.1 and WP_040488954.1)
Subsystem: Cofactor and Prosthetic Group Metabolism

1. Tryptophan transaminase, EC 2.6.1.27
   2-Oxoglutarate + L-Tryptophan <-> L-Glutamate + Indolepyruvate  (cytosol)
   Genes: WP_007066180.1 or WP_007067726.1
Subsystem: Tryptophan metabolism

1. Urease, EC 3.5.1.5
   2 H+ + H2O + Urea -> CO2 + 2 Ammonium  (cytosol)
   Genes: (WP_007065723.1 and WP_007066084.1 and WP_007068197.1) or (WP_007065722.1 and WP_007065723.1 and WP_007066084.1 and WP_007068192.1 and WP_007068193.1 and WP_007068194.1 and WP_007068197.1)
Subsystem: UREA CYCLE

1. Urea transport via ABC system (periplasm)
   ATP [cytosol] + H2O [cytosol] + Urea [periplasm] -> ADP [cytosol] + H+ [cytosol] + Phosphate [cytosol] + Urea [cytosol]
   Genes: WP_007065497.1 and WP_007065498.1 and WP_007065499.1 and WP_007065500.1 and WP_007068575.1
Subsystem: Transport, ABC system

1. Xylanase (endo-acting) (extracellular)
   H2O + Xylan (12 backbone units, 3 glcur side chain) -> Xylan (4 backbone units, 1 glcur side chain) + Xylan (8 backbone units, 2 glcur side chain)  (extracellular space)
   Genes: WP_007067190.1
2. Xylanase (endo-acting) (extracellular)
   H2O + Xylan (8 backbone units, 2 glcur side chain) -> 2 Xylan (4 backbone units, 1 glcur side chain)  (extracellular space)
   Genes: WP_007067190.1
Subsystem: Xylan Metabolism